# Metabolic pathways - Nocardia brasiliensis (part 1 of 11)
KEGG pathway nbr01100
Organism: Nocardia brasiliensis (Prokaryotes > Bacteria > Actinomycetota > Nocardia)
Derived from the reference map by orthology, which does not show that the pathway is active here.
Class: Pathway map

Fatty acid biosynthesis, elongation (module M00083, complete in this genome)
1. Acetyl-[acyl-carrier protein] + Malonyl-[acyl-carrier protein] <=> Acetoacetyl-[acp]. Acetyl-[acyl-carrier protein] + Malonyl-[acyl-carrier protein] <=> Acetoacetyl-[acp] + CO2 + Acyl-carrier protein (R04355, EC 2.3.1.179, 2.3.1.-). Catalysed by 3-oxoacyl-[acyl-carrier-protein] synthase II: O3I_006165, O3I_010625, O3I_026195, O3I_026200, O3I_026210, O3I_026235; fatty acid synthase, bacteria type: O3I_007715.
2. Acetoacetyl-[acp] <=> (3R)-3-Hydroxybutanoyl-[acyl-carrier protein]. (3R)-3-Hydroxybutanoyl-[acyl-carrier protein] + NADP+ <=> Acetoacetyl-[acp] + NADPH + H+ (R04533, EC 1.1.1.100, 2.3.1.-). Catalysed by 3-oxoacyl-[acyl-carrier protein] reductase: O3I_001715, O3I_002655, O3I_002785, O3I_007150, O3I_014140, O3I_015135, O3I_017860, O3I_019170, O3I_026000, O3I_026260, O3I_029595, O3I_030875, O3I_032655, O3I_033315, fabG (O3I_040665); fatty acid synthase, bacteria type: O3I_007715.
3. (3R)-3-Hydroxybutanoyl-[acyl-carrier protein] <=> But-2-enoyl-[acyl-carrier protein]. (3R)-3-Hydroxybutanoyl-[acyl-carrier protein] <=> But-2-enoyl-[acyl-carrier protein] + H2O (R04428, EC 4.2.1.59, 2.3.1.-). Catalysed by 3-hydroxyacyl-[acyl-carrier-protein] dehydratase: O3I_026205, O3I_026230; fatty acid synthase, bacteria type: O3I_007715.
4. But-2-enoyl-[acyl-carrier protein] <=> Butyryl-[acp]. Butyryl-[acp] + NAD+ <=> But-2-enoyl-[acyl-carrier protein] + NADH + H+ (R04429, EC 2.3.1.-). Catalysed by fatty acid synthase, bacteria type: O3I_007715. Alternatively: Butyryl-[acp] + NADP+ <=> But-2-enoyl-[acyl-carrier protein] + NADPH + H+ (R04430, EC 1.3.1.104). Catalysed by enoyl-[acyl-carrier protein] reductase III: O3I_026240.
5. Butyryl-[acp] + Malonyl-[acyl-carrier protein] <=> 3-Oxohexanoyl-[acp]. Butyryl-[acp] + Malonyl-[acyl-carrier protein] <=> 3-Oxohexanoyl-[acp] + CO2 + Acyl-carrier protein (R04952, EC 2.3.1.179, 2.3.1.-). Catalysed by 3-oxoacyl-[acyl-carrier-protein] synthase II: O3I_006165, O3I_010625, O3I_026195, O3I_026200, O3I_026210, O3I_026235; fatty acid synthase, bacteria type: O3I_007715.
6. 3-Oxohexanoyl-[acp] <=> (3R)-3-Hydroxyhexanoyl-[acyl-carrier protein]. (3R)-3-Hydroxyhexanoyl-[acyl-carrier protein] + NADP+ <=> 3-Oxohexanoyl-[acp] + NADPH + H+ (R04953, EC 1.1.1.100, 2.3.1.-). Catalysed by 3-oxoacyl-[acyl-carrier protein] reductase: O3I_001715, O3I_002655, O3I_002785, O3I_007150, O3I_014140, O3I_015135, O3I_017860, O3I_019170, O3I_026000, O3I_026260, O3I_029595, O3I_030875, O3I_032655, O3I_033315, fabG; fatty acid synthase, bacteria type: O3I_007715.
7. (3R)-3-Hydroxyhexanoyl-[acyl-carrier protein] <=> trans-Hex-2-enoyl-[acp]. (3R)-3-Hydroxyhexanoyl-[acyl-carrier protein] <=> trans-Hex-2-enoyl-[acp] + H2O (R04954, EC 4.2.1.59, 2.3.1.-). Catalysed by 3-hydroxyacyl-[acyl-carrier-protein] dehydratase: O3I_026205, O3I_026230; fatty acid synthase, bacteria type: O3I_007715.
8. trans-Hex-2-enoyl-[acp] <=> Hexanoyl-[acp]. Hexanoyl-[acp] + NAD+ <=> trans-Hex-2-enoyl-[acp] + NADH + H+ (R04955, EC 2.3.1.-). Catalysed by fatty acid synthase, bacteria type: O3I_007715. Alternatively: Hexanoyl-[acp] + NADP+ <=> trans-Hex-2-enoyl-[acp] + NADPH + H+ (R04956, EC 1.3.1.104). Catalysed by enoyl-[acyl-carrier protein] reductase III: O3I_026240.
9. Hexanoyl-[acp] + Malonyl-[acyl-carrier protein] <=> 3-Oxooctanoyl-[acp]. Hexanoyl-[acp] + Malonyl-[acyl-carrier protein] <=> 3-Oxooctanoyl-[acp] + CO2 + Acyl-carrier protein (R04957, EC 2.3.1.179, 2.3.1.-). Catalysed by 3-oxoacyl-[acyl-carrier-protein] synthase II: O3I_006165, O3I_010625, O3I_026195, O3I_026200, O3I_026210, O3I_026235; fatty acid synthase, bacteria type: O3I_007715.
10. 3-Oxooctanoyl-[acp] <=> (3R)-3-Hydroxyoctanoyl-[acyl-carrier protein]. (3R)-3-Hydroxyoctanoyl-[acyl-carrier protein] + NADP+ <=> 3-Oxooctanoyl-[acp] + NADPH + H+ (R04536, EC 1.1.1.100, 2.3.1.-). Catalysed by 3-oxoacyl-[acyl-carrier protein] reductase: O3I_001715, O3I_002655, O3I_002785, O3I_007150, O3I_014140, O3I_015135, O3I_017860, O3I_019170, O3I_026000, O3I_026260, O3I_029595, O3I_030875, O3I_032655, O3I_033315, fabG; fatty acid synthase, bacteria type: O3I_007715.
11. (3R)-3-Hydroxyoctanoyl-[acyl-carrier protein] <=> trans-Oct-2-enoyl-[acp]. (3R)-3-Hydroxyoctanoyl-[acyl-carrier protein] <=> trans-Oct-2-enoyl-[acp] + H2O (R04537, EC 4.2.1.59, 2.3.1.-). Catalysed by 3-hydroxyacyl-[acyl-carrier-protein] dehydratase: O3I_026205, O3I_026230; fatty acid synthase, bacteria type: O3I_007715.
12. trans-Oct-2-enoyl-[acp] <=> Octanoyl-[acp]. Octanoyl-[acp] + NAD+ <=> trans-Oct-2-enoyl-[acp] + NADH + H+ (R04958, EC 2.3.1.-). Catalysed by fatty acid synthase, bacteria type: O3I_007715. Alternatively: Octanoyl-[acp] + NADP+ <=> trans-Oct-2-enoyl-[acp] + NADPH + H+ (R04959, EC 1.3.1.104). Catalysed by enoyl-[acyl-carrier protein] reductase III: O3I_026240.
13. Octanoyl-[acp] + Malonyl-[acyl-carrier protein] <=> 3-Oxodecanoyl-[acp]. Octanoyl-[acp] + Malonyl-[acyl-carrier protein] <=> 3-Oxodecanoyl-[acp] + CO2 + Acyl-carrier protein (R04960, EC 2.3.1.179, 2.3.1.-). Catalysed by 3-oxoacyl-[acyl-carrier-protein] synthase II: O3I_006165, O3I_010625, O3I_026195, O3I_026200, O3I_026210, O3I_026235; fatty acid synthase, bacteria type: O3I_007715.
14. 3-Oxodecanoyl-[acp] <=> (3R)-3-Hydroxydecanoyl-[acyl-carrier protein]. (3R)-3-Hydroxydecanoyl-[acyl-carrier protein] + NADP+ <=> 3-Oxodecanoyl-[acp] + NADPH (R04534, EC 1.1.1.100, 2.3.1.-). Catalysed by 3-oxoacyl-[acyl-carrier protein] reductase: O3I_001715, O3I_002655, O3I_002785, O3I_007150, O3I_014140, O3I_015135, O3I_017860, O3I_019170, O3I_026000, O3I_026260, O3I_029595, O3I_030875, O3I_032655, O3I_033315, fabG; fatty acid synthase, bacteria type: O3I_007715.
15. (3R)-3-Hydroxydecanoyl-[acyl-carrier protein] <=> trans-Dec-2-enoyl-[acp]. (3R)-3-Hydroxydecanoyl-[acyl-carrier protein] <=> trans-Dec-2-enoyl-[acp] + H2O (R04535, EC 4.2.1.59, 2.3.1.-). Catalysed by 3-hydroxyacyl-[acyl-carrier-protein] dehydratase: O3I_026205, O3I_026230; fatty acid synthase, bacteria type: O3I_007715.
16. trans-Dec-2-enoyl-[acp] <=> Decanoyl-[acp]. Decanoyl-[acp] + NAD+ <=> trans-Dec-2-enoyl-[acp] + NADH + H+ (R04961, EC 2.3.1.-). Catalysed by fatty acid synthase, bacteria type: O3I_007715. Alternatively: Decanoyl-[acp] + NADP+ <=> trans-Dec-2-enoyl-[acp] + NADPH + H+ (R04962, EC 1.3.1.104). Catalysed by enoyl-[acyl-carrier protein] reductase III: O3I_026240.
17. Decanoyl-[acp] + Malonyl-[acyl-carrier protein] <=> 3-Oxododecanoyl-[acp]. Decanoyl-[acp] + Malonyl-[acyl-carrier protein] <=> 3-Oxododecanoyl-[acp] + CO2 + Acyl-carrier protein (R04963, EC 2.3.1.179, 2.3.1.-). Catalysed by 3-oxoacyl-[acyl-carrier-protein] synthase II: O3I_006165, O3I_010625, O3I_026195, O3I_026200, O3I_026210, O3I_026235; fatty acid synthase, bacteria type: O3I_007715.
18. 3-Oxododecanoyl-[acp] <=> (3R)-3-Hydroxydodecanoyl-[acyl-carrier protein]. (3R)-3-Hydroxydodecanoyl-[acyl-carrier protein] + NADP+ <=> 3-Oxododecanoyl-[acp] + NADPH + H+ (R04964, EC 1.1.1.100, 2.3.1.-). Catalysed by 3-oxoacyl-[acyl-carrier protein] reductase: O3I_001715, O3I_002655, O3I_002785, O3I_007150, O3I_014140, O3I_015135, O3I_017860, O3I_019170, O3I_026000, O3I_026260, O3I_029595, O3I_030875, O3I_032655, O3I_033315, fabG; fatty acid synthase, bacteria type: O3I_007715.
19. (3R)-3-Hydroxydodecanoyl-[acyl-carrier protein] <=> trans-Dodec-2-enoyl-[acp]. (3R)-3-Hydroxydodecanoyl-[acyl-carrier protein] <=> trans-Dodec-2-enoyl-[acp] + H2O (R04965, EC 4.2.1.59, 2.3.1.-). Catalysed by 3-hydroxyacyl-[acyl-carrier-protein] dehydratase: O3I_026205, O3I_026230; fatty acid synthase, bacteria type: O3I_007715.
20. trans-Dodec-2-enoyl-[acp] <=> Dodecanoyl-[acyl-carrier protein]. Dodecanoyl-[acyl-carrier protein] + NAD+ <=> trans-Dodec-2-enoyl-[acp] + NADH + H+ (R04724, EC 2.3.1.-). Catalysed by fatty acid synthase, bacteria type: O3I_007715. Alternatively: Dodecanoyl-[acyl-carrier protein] + NADP+ <=> trans-Dodec-2-enoyl-[acp] + NADPH + H+ (R04725, EC 1.3.1.104). Catalysed by enoyl-[acyl-carrier protein] reductase III: O3I_026240.
21. Dodecanoyl-[acyl-carrier protein] + Malonyl-[acyl-carrier protein] <=> 3-Oxotetradecanoyl-[acp]. Dodecanoyl-[acyl-carrier protein] + Malonyl-[acyl-carrier protein] <=> 3-Oxotetradecanoyl-[acp] + CO2 + Acyl-carrier protein (R04726, EC 2.3.1.179, 2.3.1.-). Catalysed by 3-oxoacyl-[acyl-carrier-protein] synthase II: O3I_006165, O3I_010625, O3I_026195, O3I_026200, O3I_026210, O3I_026235; fatty acid synthase, bacteria type: O3I_007715.
22. 3-Oxotetradecanoyl-[acp] <=> (3R)-3-Hydroxytetradecanoyl-[acyl-carrier protein]. (3R)-3-Hydroxytetradecanoyl-[acyl-carrier protein] + NADP+ <=> 3-Oxotetradecanoyl-[acp] + NADPH + H+ (R04566, EC 1.1.1.100, 2.3.1.-). Catalysed by 3-oxoacyl-[acyl-carrier protein] reductase: O3I_001715, O3I_002655, O3I_002785, O3I_007150, O3I_014140, O3I_015135, O3I_017860, O3I_019170, O3I_026000, O3I_026260, O3I_029595, O3I_030875, O3I_032655, O3I_033315, fabG; fatty acid synthase, bacteria type: O3I_007715.
23. (3R)-3-Hydroxytetradecanoyl-[acyl-carrier protein] <=> trans-Tetradec-2-enoyl-[acp]. (3R)-3-Hydroxytetradecanoyl-[acyl-carrier protein] <=> trans-Tetradec-2-enoyl-[acp] + H2O (R04568, EC 4.2.1.59, 2.3.1.-). Catalysed by 3-hydroxyacyl-[acyl-carrier-protein] dehydratase: O3I_026205, O3I_026230; fatty acid synthase, bacteria type: O3I_007715.
24. trans-Tetradec-2-enoyl-[acp] <=> Tetradecanoyl-[acp]. Tetradecanoyl-[acp] + NAD+ <=> trans-Tetradec-2-enoyl-[acp] + NADH + H+ (R04966, EC 2.3.1.-). Catalysed by fatty acid synthase, bacteria type: O3I_007715. Alternatively: Tetradecanoyl-[acp] + NADP+ <=> trans-Tetradec-2-enoyl-[acp] + NADPH + H+ (R04967, EC 1.3.1.104). Catalysed by enoyl-[acyl-carrier protein] reductase III: O3I_026240.
25. Tetradecanoyl-[acp] + Malonyl-[acyl-carrier protein] <=> 3-Oxohexadecanoyl-[acp]. Tetradecanoyl-[acp] + Malonyl-[acyl-carrier protein] <=> 3-Oxohexadecanoyl-[acp] + CO2 + Acyl-carrier protein (R04968, EC 2.3.1.179, 2.3.1.-). Catalysed by 3-oxoacyl-[acyl-carrier-protein] synthase II: O3I_006165, O3I_010625, O3I_026195, O3I_026200, O3I_026210, O3I_026235; fatty acid synthase, bacteria type: O3I_007715.
26. 3-Oxohexadecanoyl-[acp] <=> (3R)-3-Hydroxypalmitoyl-[acyl-carrier protein]. (3R)-3-Hydroxypalmitoyl-[acyl-carrier protein] + NADP+ <=> 3-Oxohexadecanoyl-[acp] + NADPH + H+ (R04543, EC 1.1.1.100, 2.3.1.-). Catalysed by 3-oxoacyl-[acyl-carrier protein] reductase: O3I_001715, O3I_002655, O3I_002785, O3I_007150, O3I_014140, O3I_015135, O3I_017860, O3I_019170, O3I_026000, O3I_026260, O3I_029595, O3I_030875, O3I_032655, O3I_033315, fabG; fatty acid synthase, bacteria type: O3I_007715.
27. (3R)-3-Hydroxypalmitoyl-[acyl-carrier protein] <=> trans-Hexadec-2-enoyl-[acp]. (3R)-3-Hydroxypalmitoyl-[acyl-carrier protein] <=> trans-Hexadec-2-enoyl-[acp] + H2O (R04544, EC 4.2.1.59, 2.3.1.-). Catalysed by 3-hydroxyacyl-[acyl-carrier-protein] dehydratase: O3I_026205, O3I_026230; fatty acid synthase, bacteria type: O3I_007715.
28. trans-Hexadec-2-enoyl-[acp] <=> Hexadecanoyl-[acp]. Hexadecanoyl-[acp] + NAD+ <=> trans-Hexadec-2-enoyl-[acp] + NADH + H+ (R04969, EC 2.3.1.-). Catalysed by fatty acid synthase, bacteria type: O3I_007715. Alternatively: Hexadecanoyl-[acp] + NADP+ <=> trans-Hexadec-2-enoyl-[acp] + NADPH + H+ (R04970, EC 1.3.1.104). Catalysed by enoyl-[acyl-carrier protein] reductase III: O3I_026240.

beta-Oxidation (module M00087, complete in this genome)
1. Palmitoyl-CoA <=> trans-Hexadec-2-enoyl-CoA. Palmitoyl-CoA + FAD <=> trans-Hexadec-2-enoyl-CoA + FADH2 (R01279, EC 1.3.3.6, 1.3.8.7, 1.3.8.8). Catalysed by acyl-CoA oxidase: O3I_017835, O3I_022680, O3I_024075, O3I_024515; acyl-CoA dehydrogenase: O3I_000075, O3I_002490, O3I_003930, O3I_015340, O3I_016640, O3I_017970, O3I_019270, O3I_019800, O3I_030570, O3I_034225, O3I_039735, O3I_039990; long-chain-acyl-CoA dehydrogenase: O3I_015540, O3I_029915.
2. trans-Hexadec-2-enoyl-CoA <=> (S)-3-Hydroxyhexadecanoyl-CoA. (S)-3-Hydroxyhexadecanoyl-CoA <=> trans-Hexadec-2-enoyl-CoA + H2O (R04738, EC 4.2.1.17). Catalysed by enoyl-CoA hydratase: O3I_006115, O3I_029395, O3I_032210; 3-hydroxyacyl-CoA dehydrogenase / enoyl-CoA hydratase / 3-hydroxybutyryl-CoA epimerase: O3I_001385, O3I_003940.
3. (S)-3-Hydroxyhexadecanoyl-CoA <=> 3-Oxopalmitoyl-CoA. (S)-3-Hydroxyhexadecanoyl-CoA + NAD+ <=> 3-Oxopalmitoyl-CoA + NADH + H+ (R04737, EC 1.1.1.35). Catalysed by 3-hydroxyacyl-CoA dehydrogenase / enoyl-CoA hydratase / 3-hydroxybutyryl-CoA epimerase: O3I_001385, O3I_003940.
4. 3-Oxopalmitoyl-CoA <=> Tetradecanoyl-CoA + Acetyl-CoA. Tetradecanoyl-CoA + Acetyl-CoA <=> CoA + 3-Oxopalmitoyl-CoA (R03991, EC 2.3.1.16). Catalysed by acetyl-CoA acyltransferase: O3I_002800, O3I_002865, O3I_003405, O3I_005245, O3I_032645, O3I_035060, O3I_041190.
5. Tetradecanoyl-CoA <=> trans-Tetradec-2-enoyl-CoA. Tetradecanoyl-CoA + FAD <=> trans-Tetradec-2-enoyl-CoA + FADH2 (R03990, EC 1.3.3.6, 1.3.8.7, 1.3.8.8). Catalysed by acyl-CoA oxidase: O3I_017835, O3I_022680, O3I_024075, O3I_024515; acyl-CoA dehydrogenase: O3I_000075, O3I_002490, O3I_003930, O3I_015340, O3I_016640, O3I_017970, O3I_019270, O3I_019800, O3I_030570, O3I_034225, O3I_039735, O3I_039990; long-chain-acyl-CoA dehydrogenase: O3I_015540, O3I_029915.
6. trans-Tetradec-2-enoyl-CoA <=> (S)-3-Hydroxytetradecanoyl-CoA. (S)-3-Hydroxytetradecanoyl-CoA <=> trans-Tetradec-2-enoyl-CoA + H2O (R04740, EC 4.2.1.17). Catalysed by enoyl-CoA hydratase: O3I_006115, O3I_029395, O3I_032210; 3-hydroxyacyl-CoA dehydrogenase / enoyl-CoA hydratase / 3-hydroxybutyryl-CoA epimerase: O3I_001385, O3I_003940.
7. (S)-3-Hydroxytetradecanoyl-CoA <=> 3-Oxotetradecanoyl-CoA. (S)-3-Hydroxytetradecanoyl-CoA + NAD+ <=> 3-Oxotetradecanoyl-CoA + NADH (R04739, EC 1.1.1.35). Catalysed by 3-hydroxyacyl-CoA dehydrogenase / enoyl-CoA hydratase / 3-hydroxybutyryl-CoA epimerase: O3I_001385, O3I_003940.
8. 3-Oxotetradecanoyl-CoA <=> Lauroyl-CoA + Acetyl-CoA. Lauroyl-CoA + Acetyl-CoA <=> CoA + 3-Oxotetradecanoyl-CoA (R03858, EC 2.3.1.16). Catalysed by acetyl-CoA acyltransferase: O3I_002800, O3I_002865, O3I_003405, O3I_005245, O3I_032645, O3I_035060, O3I_041190.
9. Lauroyl-CoA <=> 2-trans-Dodecenoyl-CoA. Lauroyl-CoA + FAD <=> 2-trans-Dodecenoyl-CoA + FADH2 (R03857, EC 1.3.3.6, 1.3.8.7, 1.3.8.8). Catalysed by acyl-CoA oxidase: O3I_017835, O3I_022680, O3I_024075, O3I_024515; acyl-CoA dehydrogenase: O3I_000075, O3I_002490, O3I_003930, O3I_015340, O3I_016640, O3I_017970, O3I_019270, O3I_019800, O3I_030570, O3I_034225, O3I_039735, O3I_039990; long-chain-acyl-CoA dehydrogenase: O3I_015540, O3I_029915.
10. 2-trans-Dodecenoyl-CoA <=> (S)-3-Hydroxydodecanoyl-CoA. (S)-3-Hydroxydodecanoyl-CoA <=> 2-trans-Dodecenoyl-CoA + H2O (R04170, EC 4.2.1.17). Catalysed by enoyl-CoA hydratase: O3I_006115, O3I_029395, O3I_032210; 3-hydroxyacyl-CoA dehydrogenase / enoyl-CoA hydratase / 3-hydroxybutyryl-CoA epimerase: O3I_001385, O3I_003940.
11. (S)-3-Hydroxydodecanoyl-CoA <=> 3-Oxododecanoyl-CoA. (S)-3-Hydroxydodecanoyl-CoA + NAD+ <=> 3-Oxododecanoyl-CoA + NADH + H+ (R04741, EC 1.1.1.35). Catalysed by 3-hydroxyacyl-CoA dehydrogenase / enoyl-CoA hydratase / 3-hydroxybutyryl-CoA epimerase: O3I_001385, O3I_003940.
12. 3-Oxododecanoyl-CoA <=> Decanoyl-CoA + Acetyl-CoA. Decanoyl-CoA + Acetyl-CoA <=> CoA + 3-Oxododecanoyl-CoA (R04742, EC 2.3.1.16). Catalysed by acetyl-CoA acyltransferase: O3I_002800, O3I_002865, O3I_003405, O3I_005245, O3I_032645, O3I_035060, O3I_041190.
13. Decanoyl-CoA <=> trans-Dec-2-enoyl-CoA. Decanoyl-CoA + FAD <=> trans-Dec-2-enoyl-CoA + FADH2 (R04754, EC 1.3.3.6, 1.3.8.7, 1.3.8.8). Catalysed by acyl-CoA oxidase: O3I_017835, O3I_022680, O3I_024075, O3I_024515; acyl-CoA dehydrogenase: O3I_000075, O3I_002490, O3I_003930, O3I_015340, O3I_016640, O3I_017970, O3I_019270, O3I_019800, O3I_030570, O3I_034225, O3I_039735, O3I_039990; long-chain-acyl-CoA dehydrogenase: O3I_015540, O3I_029915.
14. trans-Dec-2-enoyl-CoA <=> (S)-Hydroxydecanoyl-CoA. (S)-Hydroxydecanoyl-CoA <=> trans-Dec-2-enoyl-CoA + H2O (R04744, EC 4.2.1.17). Catalysed by enoyl-CoA hydratase: O3I_006115, O3I_029395, O3I_032210; 3-hydroxyacyl-CoA dehydrogenase / enoyl-CoA hydratase / 3-hydroxybutyryl-CoA epimerase: O3I_001385, O3I_003940.
15. (S)-Hydroxydecanoyl-CoA <=> 3-Oxodecanoyl-CoA. Reaction R04743. No gene is listed for this step.
16. 3-Oxodecanoyl-CoA <=> Octanoyl-CoA + Acetyl-CoA. Octanoyl-CoA + Acetyl-CoA <=> CoA + 3-Oxodecanoyl-CoA (R03778, EC 2.3.1.16). Catalysed by acetyl-CoA acyltransferase: O3I_002800, O3I_002865, O3I_003405, O3I_005245, O3I_032645, O3I_035060, O3I_041190.
17. Octanoyl-CoA <=> trans-Oct-2-enoyl-CoA. Octanoyl-CoA + FAD <=> trans-Oct-2-enoyl-CoA + FADH2 (R03777, EC 1.3.3.6, 1.3.8.7, 1.3.8.8). Catalysed by acyl-CoA oxidase: O3I_017835, O3I_022680, O3I_024075, O3I_024515; acyl-CoA dehydrogenase: O3I_000075, O3I_002490, O3I_003930, O3I_015340, O3I_016640, O3I_017970, O3I_019270, O3I_019800, O3I_030570, O3I_034225, O3I_039735, O3I_039990; long-chain-acyl-CoA dehydrogenase: O3I_015540, O3I_029915.
18. trans-Oct-2-enoyl-CoA <=> (S)-3-Hydroxyoctanoyl-CoA. (S)-3-Hydroxyoctanoyl-CoA <=> trans-Oct-2-enoyl-CoA + H2O (R04746, EC 4.2.1.17). Catalysed by enoyl-CoA hydratase: O3I_006115, O3I_029395, O3I_032210; 3-hydroxyacyl-CoA dehydrogenase / enoyl-CoA hydratase / 3-hydroxybutyryl-CoA epimerase: O3I_001385, O3I_003940.
19. (S)-3-Hydroxyoctanoyl-CoA <=> 3-Oxooctanoyl-CoA. (S)-3-Hydroxyoctanoyl-CoA + NAD+ <=> 3-Oxooctanoyl-CoA + NADH + H+ (R04745, EC 1.1.1.35). Catalysed by 3-hydroxyacyl-CoA dehydrogenase / enoyl-CoA hydratase / 3-hydroxybutyryl-CoA epimerase: O3I_001385, O3I_003940.
20. 3-Oxooctanoyl-CoA <=> Hexanoyl-CoA + Acetyl-CoA. Hexanoyl-CoA + Acetyl-CoA <=> CoA + 3-Oxooctanoyl-CoA (R04747, EC 2.3.1.16). Catalysed by acetyl-CoA acyltransferase: O3I_002800, O3I_002865, O3I_003405, O3I_005245, O3I_032645, O3I_035060, O3I_041190.
21. Hexanoyl-CoA <=> trans-Hex-2-enoyl-CoA. Hexanoyl-CoA + FAD <=> trans-Hex-2-enoyl-CoA + FADH2 (R04751, EC 1.3.3.6, 1.3.8.7, 1.3.8.8). Catalysed by acyl-CoA oxidase: O3I_017835, O3I_022680, O3I_024075, O3I_024515; acyl-CoA dehydrogenase: O3I_000075, O3I_002490, O3I_003930, O3I_015340, O3I_016640, O3I_017970, O3I_019270, O3I_019800, O3I_030570, O3I_034225, O3I_039735, O3I_039990; long-chain-acyl-CoA dehydrogenase: O3I_015540, O3I_029915.
22. trans-Hex-2-enoyl-CoA <=> (S)-Hydroxyhexanoyl-CoA. (S)-Hydroxyhexanoyl-CoA <=> trans-Hex-2-enoyl-CoA + H2O (R04749, EC 4.2.1.17). Catalysed by enoyl-CoA hydratase: O3I_006115, O3I_029395, O3I_032210; 3-hydroxyacyl-CoA dehydrogenase / enoyl-CoA hydratase / 3-hydroxybutyryl-CoA epimerase: O3I_001385, O3I_003940.
23. (S)-Hydroxyhexanoyl-CoA <=> 3-Oxohexanoyl-CoA. (S)-Hydroxyhexanoyl-CoA + NAD+ <=> 3-Oxohexanoyl-CoA + NADH + H+ (R04748, EC 1.1.1.35). Catalysed by 3-hydroxyacyl-CoA dehydrogenase / enoyl-CoA hydratase / 3-hydroxybutyryl-CoA epimerase: O3I_001385, O3I_003940.
24. 3-Oxohexanoyl-CoA <=> Butanoyl-CoA + Acetyl-CoA. Acetyl-CoA + Butanoyl-CoA <=> CoA + 3-Oxohexanoyl-CoA (R01177, EC 2.3.1.16, 2.3.1.9). Catalysed by acetyl-CoA C-acetyltransferase: O3I_001380, O3I_002800, O3I_002865, O3I_002885, O3I_003935, O3I_006345, O3I_014020, O3I_014030, O3I_014315, O3I_036515, O3I_040580, O3I_040660, O3I_041725; acetyl-CoA acyltransferase: O3I_002800, O3I_002865, O3I_003405, O3I_005245, O3I_032645, O3I_035060, O3I_041190.
25. Butanoyl-CoA <=> Crotonoyl-CoA. Butanoyl-CoA + FAD <=> FADH2 + Crotonoyl-CoA (R01175, EC 1.3.3.6, 1.3.8.7). Catalysed by acyl-CoA oxidase: O3I_017835, O3I_022680, O3I_024075, O3I_024515; acyl-CoA dehydrogenase: O3I_000075, O3I_002490, O3I_003930, O3I_015340, O3I_016640, O3I_017970, O3I_019270, O3I_019800, O3I_030570, O3I_034225, O3I_039735, O3I_039990.
26. Crotonoyl-CoA <=> (S)-3-Hydroxybutanoyl-CoA. (S)-3-Hydroxybutanoyl-CoA <=> Crotonoyl-CoA + H2O (R03026, EC 4.2.1.150, 4.2.1.17). Catalysed by enoyl-CoA hydratase: O3I_006115, O3I_029395, O3I_032210; short-chain-enoyl-CoA hydratase: O3I_010030; 3-hydroxyacyl-CoA dehydrogenase / enoyl-CoA hydratase / 3-hydroxybutyryl-CoA epimerase: O3I_001385, O3I_003940.
27. (S)-3-Hydroxybutanoyl-CoA <=> Acetoacetyl-CoA. (S)-3-Hydroxybutanoyl-CoA + NAD+ <=> Acetoacetyl-CoA + NADH + H+ (R01975, EC 1.1.1.35). Catalysed by 3-hydroxyacyl-CoA dehydrogenase / enoyl-CoA hydratase / 3-hydroxybutyryl-CoA epimerase: O3I_001385, O3I_003940.
28. Acetoacetyl-CoA <=> Acetyl-CoA. 2 Acetyl-CoA <=> CoA + Acetoacetyl-CoA (R00238, EC 2.3.1.16, 2.3.1.9). Catalysed by acetyl-CoA C-acetyltransferase: O3I_001380, O3I_002800, O3I_002865, O3I_002885, O3I_003935, O3I_006345, O3I_014020, O3I_014030, O3I_014315, O3I_036515, O3I_040580, O3I_040660, O3I_041725; acetyl-CoA acyltransferase: O3I_002800, O3I_002865, O3I_003405, O3I_005245, O3I_032645, O3I_035060, O3I_041190.

Citrate cycle (TCA cycle, Krebs cycle) (module M00009, complete in this genome)
1. Acetyl-CoA + Oxaloacetate <=> Citrate. Citrate + CoA <=> Acetyl-CoA + H2O + Oxaloacetate (R00351, EC 2.3.3.1, 2.3.3.5). Catalysed by citrate synthase: O3I_003695, gltA (O3I_003710), O3I_020485, O3I_020490, O3I_033370.
2. Citrate <=> Isocitrate. Citrate <=> cis-Aconitate + H2O (R01325, EC 4.2.1.3). Catalysed by aconitate hydratase: O3I_027580. Then: Isocitrate <=> cis-Aconitate + H2O (R01900, EC 4.2.1.3). Catalysed by aconitate hydratase: O3I_027580. Alternatively: Citrate <=> Isocitrate (R01324, EC 4.2.1.3). Catalysed by aconitate hydratase: O3I_027580.
3. Isocitrate <=> 2-Oxoglutarate. Isocitrate + NADP+ <=> Oxalosuccinate + NADPH + H+ (R01899, EC 1.1.1.42). Catalysed by isocitrate dehydrogenase: O3I_005215. Then: Oxalosuccinate <=> 2-Oxoglutarate + CO2 (R00268, EC 1.1.1.42). Catalysed by isocitrate dehydrogenase: O3I_005215. Alternatively: Isocitrate + NADP+ <=> 2-Oxoglutarate + CO2 + NADPH + H+ (R00267, EC 1.1.1.42). Catalysed by isocitrate dehydrogenase: O3I_005215.
4. 2-Oxoglutarate + Enzyme N6-(lipoyl)lysine => [Dihydrolipoyllysine-residue succinyltransferase] S-succinyldihydrolipoyllysine. 2-Oxoglutarate + Thiamin diphosphate <=> 3-Carboxy-1-hydroxypropyl-ThPP + CO2 (R00621, EC 1.2.4.2). Catalysed by multifunctional 2-oxoglutarate metabolism enzyme: kgd (O3I_035540). Then: 3-Carboxy-1-hydroxypropyl-ThPP + Enzyme N6-(lipoyl)lysine <=> [Dihydrolipoyllysine-residue succinyltransferase] S-succinyldihydrolipoyllysine + Thiamin diphosphate (R03316, EC 1.2.4.2). Catalysed by multifunctional 2-oxoglutarate metabolism enzyme: kgd. Alternatively: 2-Oxoglutarate + Enzyme N6-(lipoyl)lysine <=> [Dihydrolipoyllysine-residue succinyltransferase] S-succinyldihydrolipoyllysine + CO2 (R01700, EC 1.2.4.2). Catalysed by multifunctional 2-oxoglutarate metabolism enzyme: kgd.
5. [Dihydrolipoyllysine-residue succinyltransferase] S-succinyldihydrolipoyllysine => Succinyl-CoA + Enzyme N6-(dihydrolipoyl)lysine. Succinyl-CoA + Enzyme N6-(dihydrolipoyl)lysine <=> CoA + [Dihydrolipoyllysine-residue succinyltransferase] S-succinyldihydrolipoyllysine (R02570, EC 2.3.1.61). Catalysed by multifunctional 2-oxoglutarate metabolism enzyme: kgd.
6. Enzyme N6-(dihydrolipoyl)lysine <=> Enzyme N6-(lipoyl)lysine. Enzyme N6-(dihydrolipoyl)lysine + NAD+ <=> Enzyme N6-(lipoyl)lysine + NADH + H+ (R07618, EC 1.8.1.4). Catalysed by dihydrolipoyl dehydrogenase: O3I_019205, O3I_039495.
* Alternative to steps 4-5: 2-Oxoglutarate <=> Succinyl-CoA. 2 Reduced ferredoxin + Succinyl-CoA + CO2 + 2 H+ <=> 2 Oxidized ferredoxin + 2-Oxoglutarate + CoA (R01197, EC 1.2.7.11, 1.2.7.3). Catalysed by 2-oxoglutarate/2-oxoacid ferredoxin oxidoreductase subunit alpha: O3I_028530; 2-oxoglutarate/2-oxoacid ferredoxin oxidoreductase subunit beta: O3I_028535.
7. Succinyl-CoA <=> Succinate. ATP + Succinate + CoA <=> ADP + Orthophosphate + Succinyl-CoA (R00405, EC 6.2.1.5). Catalysed by succinyl-CoA synthetase alpha subunit: O3I_037670; succinyl-CoA synthetase beta subunit: sucC (O3I_037675).
8. Succinate <=> Fumarate. Quinone + Succinate <=> Hydroquinone + Fumarate (R02164, EC 1.3.5.1). Catalysed by succinate dehydrogenase flavoprotein subunit: sdhA (O3I_005385), sdhA (O3I_041735); succinate dehydrogenase iron-sulfur subunit: sdhB (O3I_005380), O3I_041740; succinate dehydrogenase cytochrome b subunit: O3I_005395; succinate dehydrogenase membrane anchor subunit: O3I_005390.
9. Fumarate <=> (S)-Malate. (S)-Malate <=> Fumarate + H2O (R01082, EC 4.2.1.2). Catalysed by fumarate hydratase, class II: fumC (O3I_036240).
10. (S)-Malate <=> Oxaloacetate. (S)-Malate + NAD+ <=> Oxaloacetate + NADH + H+ (R00342, EC 1.1.1.37). Catalysed by malate dehydrogenase: O3I_028540. Alternatively: (S)-Malate + Quinone <=> Oxaloacetate + Hydroquinone (R00361, EC 1.1.5.4). Catalysed by malate dehydrogenase (quinone): O3I_030700.

Meromycolic acid biosynthesis, initiation and elongation FAS II (KasA) (module M00885, complete in this genome)
1. Acetyl-CoA <=> Malonyl-CoA. ATP + Acetyl-CoA + HCO3- <=> ADP + Orthophosphate + Malonyl-CoA (R00742, EC 6.4.1.2). Catalysed by acetyl-CoA carboxylase biotin carboxyl carrier protein: O3I_034950; acetyl-CoA/propionyl-CoA/long-chain acyl-CoA carboxylase, biotin carboxylase, biotin carboxyl carrier protein: O3I_005780; acetyl-CoA/propionyl-CoA carboxylase carboxyl transferase subunit: O3I_010910.
2. Malonyl-CoA + Acyl-carrier protein <=> Malonyl-[acyl-carrier protein]. Malonyl-CoA + Acyl-carrier protein <=> CoA + Malonyl-[acyl-carrier protein] (R01626, EC 2.3.1.39, 2.3.1.-). Catalysed by [acyl-carrier-protein] S-malonyltransferase: O3I_010895, O3I_026155; fatty acid synthase, bacteria type: O3I_007715.
3. Long-chain acyl-CoA + Malonyl-[acyl-carrier protein] => Long-chain 3-oxoacyl-[acyl-carrier protein]. Long-chain acyl-CoA + Malonyl-[acyl-carrier protein] <=> Long-chain 3-oxoacyl-[acyl-carrier protein] + CoA + CO2 (R13257, EC 2.3.1.301). Catalysed by mycobacterial beta-ketoacyl-[acyl-carrier protein] synthase III: O3I_037595, O3I_039605, O3I_040210.
4. From the product of step 2: Long-chain acyl-[acyl-carrier protein] + Malonyl-[acyl-carrier protein] => Long-chain 3-oxoacyl-[acyl-carrier protein]. Long-chain acyl-[acyl-carrier protein] + Malonyl-[acyl-carrier protein] <=> Long-chain 3-oxoacyl-[acyl-carrier protein] + CO2 + Acyl-carrier protein (R13258, EC 2.3.1.293). Catalysed by meromycolic acid 3-oxoacyl-[acyl-carrier protein] synthase I: O3I_001035, O3I_001530, O3I_010905, O3I_039885.
5. Long-chain 3-oxoacyl-[acyl-carrier protein] => Long-chain (3R)-3-hydroxyacyl-[acyl-carrier protein]. Long-chain (3R)-3-hydroxyacyl-[acyl-carrier protein] + NADP+ <=> Long-chain 3-oxoacyl-[acyl-carrier protein] + NADPH + H+ (R13259, EC 1.1.1.-). Catalysed by meromycolic acid 3-oxoacyl-[acyl-carrier protein] reductase: O3I_027550.
6. Long-chain (3R)-3-hydroxyacyl-[acyl-carrier protein] => Long-chain trans-2-enoyl-[acyl-carrier protein]. Long-chain (3R)-3-hydroxyacyl-[acyl-carrier protein] <=> Long-chain trans-2-enoyl-[acyl-carrier protein] + H2O (R13260, EC 4.2.1.-). Catalysed by meromycolic acid (3R)-3-hydroxyacyl-[acyl-carrier protein] dehydratase HadAB: O3I_014345, O3I_024025, O3I_038520.
7. Long-chain trans-2-enoyl-[acyl-carrier protein] => Long-chain acyl-[acyl-carrier protein]. Long-chain acyl-[acyl-carrier protein] + NAD+ <=> Long-chain trans-2-enoyl-[acyl-carrier protein] + NADH + H+ (R13261, EC 1.3.1.118). Catalysed by meromycolic acid enoyl-[acyl-carrier protein] reductase: O3I_027545.
8. From the product of step 2: Very-long-chain acyl-[acyl-carrier protein] + Malonyl-[acyl-carrier protein] => Very-long-chain 3-oxoacyl-[acyl-carrier protein]. Very-long-chain acyl-[acyl-carrier protein] + Malonyl-[acyl-carrier protein] <=> Very-long-chain 3-oxoacyl-[acyl-carrier protein] + CO2 + Acyl-carrier protein (R13262, EC 2.3.1.293). Catalysed by meromycolic acid 3-oxoacyl-[acyl-carrier protein] synthase I: O3I_001035, O3I_001530, O3I_010905, O3I_039885.
